sucrose degradation III (sucrose invertase) in an organism or community that the file does not name
Subsystem of UTI89 (PaulineGHG/aucomana), a genome-scale metabolic model of an organism or community that the file does not name. It holds 3 reactions and 12 genes.

reaction | equation | compartment | EC | gene rule | PMID
hypothetical protein | β-D-fructofuranose + ATP -> H+ + β-D-fructofuranose 6-phosphate + ADP | cytosol | - | (UTI89_C0415 and UTI89_C4202) or (UTI89_C3698 and UTI89_C3691) | -
glucose-6-phosphate isomerase | D-glucopyranose 6-phosphate <-> β-D-fructofuranose 6-phosphate | cytosol | - | UTI89_C4593 | -
glucokinase | D-glucopyranose + ATP -> D-glucopyranose 6-phosphate + ADP + H+ | cytosol | - | (UTI89_C3652) or (UTI89_C0670) or (UTI89_C2720) or (UTI89_C1392) or (UTI89_C1247) or (UTI89_C1781) or (UTI89_C1393) | -